A KEGG organism pathway
Organism: Rickettsia conorii subsp. heilongjiangensis (Prokaryotes > Bacteria > Alphaproteobacteria > Rickettsia)
The steps and any description are KEGG's general ones. This genome's genes are matched to them by orthology.
Only part of this genome's gene assignments is listed here.

[Reaction sequence 1 (genes listed for only part of it)]
Step 1: Acetyl-CoA => Pyruvate. Reaction R01196 or R10866.
Step 2: Pyruvate => Phosphoenolpyruvate. ATP + Pyruvate + Orthophosphate <=> AMP + Phosphoenolpyruvate + Diphosphate (R00206, EC 2.7.9.1). Catalysed by pyruvate, orthophosphate dikinase: Rh054_03800.
Step 3: Phosphoenolpyruvate => Oxaloacetate. Reaction R00345.
Step 4: Oxaloacetate => (S)-Malate. (S)-Malate + NAD+ <=> Oxaloacetate + NADH + H+ (R00342, EC 1.1.1.37). Catalysed by malate dehydrogenase: Rh054_02960.
Step 5: (S)-Malate <=> Fumarate. (S)-Malate <=> Fumarate + H2O (R01082, EC 4.2.1.2). Catalysed by fumarate hydratase, class II: fumC (Rh054_05565).
Step 6: Fumarate <=> Succinate. Quinone + Succinate <=> Hydroquinone + Fumarate (R02164, EC 1.3.5.1). Catalysed by succinate dehydrogenase flavoprotein subunit: sdhA (Rh054_01010); succinate dehydrogenase iron-sulfur subunit: sdhB (Rh054_00425); succinate dehydrogenase cytochrome b subunit: Rh054_00995; succinate dehydrogenase membrane anchor subunit: Rh054_01005.
Step 7: Succinate => Succinyl-CoA. ATP + Succinate + CoA <=> ADP + Orthophosphate + Succinyl-CoA (R00405, EC 6.2.1.5). Catalysed by succinyl-CoA synthetase alpha subunit: Rh054_03365; succinyl-CoA synthetase beta subunit: sucC (Rh054_03370).
Step 8: Succinyl-CoA => 2-Oxoglutarate. Reaction R01197.
Step 9: 2-Oxoglutarate => Isocitrate. Isocitrate + NADP+ <=> 2-Oxoglutarate + CO2 + NADPH + H+ (R00267, EC 1.1.1.42). Catalysed by isocitrate dehydrogenase: Rh054_02000.
Step 10: Isocitrate => cis-Aconitate. Isocitrate <=> cis-Aconitate + H2O (R01900, EC 4.2.1.3). Catalysed by aconitate hydratase: Rh054_06715.
Step 11: cis-Aconitate => Citrate. Citrate <=> cis-Aconitate + H2O (R01325, EC 4.2.1.3). Catalysed by aconitate hydratase: Rh054_06715.
Step 12: Citrate => (3S)-Citryl-CoA. Reaction R01322.
Step 13: (3S)-Citryl-CoA => Oxaloacetate + Acetyl-CoA. Reaction R00354.

[Further reactions]
- Acetoacetyl-CoA => Acetyl-CoA. 2 Acetyl-CoA <=> CoA + Acetoacetyl-CoA (R00238, EC 2.3.1.9). Catalysed by acetyl-CoA C-acetyltransferase: Rh054_06225.
- 10-Formyltetrahydrofolate => 5,10-Methenyltetrahydrofolate. 5,10-Methenyltetrahydrofolate + H2O <=> 10-Formyltetrahydrofolate + H+ (R01655, EC 3.5.4.9). Catalysed by methylenetetrahydrofolate dehydrogenase (NADP+) / methenyltetrahydrofolate cyclohydrolase: Rh054_03580.
- 5,10-Methenyltetrahydrofolate => 5,10-Methylenetetrahydrofolate. 5,10-Methylenetetrahydrofolate + NADP+ <=> 5,10-Methenyltetrahydrofolate + NADPH (R01220, EC 1.5.1.5). Catalysed by methylenetetrahydrofolate dehydrogenase (NADP+) / methenyltetrahydrofolate cyclohydrolase: Rh054_03580.

This pathway is Carbon fixation pathways in prokaryotes - Rickettsia conorii subsp. heilongjiangensis.
KEGG pathway rhe00720
Class: Metabolism > Energy metabolism
